Aromatic Compound degradation in an organism or community that the file does not name
Subsystem of SRR9220657.asm1 (Gibbons-Lab/2021_microbiome_course_data), a genome-scale metabolic model of an organism or community that the file does not name. It holds 8 reactions and 7 genes.
The model file names no subsystems; reactions are grouped by the subsystem or pathway that their identifiers have in BiGG, VMH, KEGG or MetaCyc, so a group may be only a fragment of its pathway.

- Benzyl alcohol + Nicotinamide adenine dinucleotide <-> Benzaldehyde + H+ + Nicotinamide adenine dinucleotide - reduced in the cytosol. Benzyl alcohol dehydrogenase (EC 1.1.1.1, 1.1.1.21, 1.1.1.90), encoded by k141_5_32.
- Benzaldehyde + H2O + Nicotinamide adenine dinucleotide <-> Benzoate + 2 H+ + Nicotinamide adenine dinucleotide - reduced in the cytosol. Benzaldehyde dehydrogenase (EC 1.2.1.28, 1.2.1.29), encoded by k141_88_337.
- Fumarate + Toluene <-> Benzylsuccinate in the cytosol. Benzylsuccinate synthase (EC 4.1.99.11), encoded by k141_116_121 and k141_189_23.
- Benzylsuccinate + Succinyl-CoA <-> Benzylsuccinyl-CoA + Succinate in the cytosol. Benzylsuccinate CoA-transferase (EC 2.8.3.15), encoded by k141_151_107.
- Benzylsuccinyl-CoA + Flavin adenine dinucleotide oxidized <-> Flavin adenine dinucleotide reduced + E-Phenylitaconyl-CoA in the cytosol. Benzylsuccinyl-CoA dehydrogenase, no gene assigned.
- H2O + E-Phenylitaconyl-CoA <-> (Hydroxymethylphenyl)succinyl-CoA in the cytosol. Phenylitaconyl-CoA hydratase (EC 4.2.1.-), encoded by k141_117_203.
- (Hydroxymethylphenyl)succinyl-CoA + Nicotinamide adenine dinucleotide <-> H+ + Nicotinamide adenine dinucleotide - reduced + O-Succinylbenzoyl-CoA in the cytosol. 2-[hydroxy(phenyl)methyl]-succinyl-CoA dehydrogenase, encoded by k141_27_58.
- 4-Hydroxybenzaldehyde + H2O + Nicotinamide adenine dinucleotide <-> 4-Hydroxybenzoate + 2 H+ + Nicotinamide adenine dinucleotide - reduced in the cytosol. 4-hydroxybenzaldehyde dehydrogenase (EC 1.2.1.28, 1.2.1.64), encoded by k141_88_337.

Genes: k141_5_32, k141_88_337, k141_151_107, k141_116_121, k141_189_23, k141_27_58, k141_117_203